AGORA2 Roseburia nov ERR171282: Reactions with no subsystem
Organism: Roseburia nov ERR171282
3 reactions and 10 genes.

1. ATP synthase (four protons for one ATP), EC 3.6.3.14
   ADP [cytosol] + 4 proton [extracellular space] + hydrogenphosphate [cytosol] -> ATP [cytosol] + Water [cytosol] + 3 proton [cytosol]
   Genes: unknown genes and (ERR171282.contigs.RAST.CDS.2598 or ERR171282.contigs.RAST.CDS.174) and ERR171282.contigs.RAST.CDS.2599 and (ERR171282.contigs.RAST.CDS.173 or ERR171282.contigs.RAST.CDS.2597) and ERR171282.contigs.RAST.CDS.2595 and unknown genes and (ERR171282.contigs.RAST.CDS.172 or ERR171282.contigs.RAST.CDS.2596)
   MetaNetX MNXR81785

2. cytochrome oxidase bd (ubiquinol-8: 2 protons), EC 1.10.3.14
   2 proton [cytosol] + 0.5 O2 [cytosol] + Ubiquinol-8 [cytosol] -> Water [cytosol] + 2 proton [extracellular space] + Ubiquinone-8 [cytosol]
   Genes: unknown genes and ERR171282.contigs.RAST.CDS.2092 and unknown genes and ERR171282.contigs.RAST.CDS.2093
   MetaNetX MNXR55178

3. bio1
   0.0030965 10-Formyltetrahydrofolate + 0.0030965 2-Demethylmenaquinone 8 + 0.0030965 5-Methyltetrahydrofolate + 0.0030965 acyl carrier protein + 0.025011 Peptidoglycan polymer (n subunits) + 0.0030965 Adenosylcobalamin + 0.42793 L-alanine + 0.0030965 S-Adenosyl-L-methionine + 0.2467 L-arginine + 0.20083 L-asparagine + 0.20083 L-aspartate + 40.1102 ATP + 0.0030965 calcium(2+) + 0.0030965 Chloride + 0.010648 cardiolipin (tetraoctadecanoyl, n-C18:0) + 0.010648 cardiolipin (14-methyl-hexadecanoyl, anteiso-C17) + 0.010648 cardiolipin (15-methyl-hexadecanoyl, iso-C17) + 0.0030965 Coenzyme A + 0.0030965 Co2+ + 0.084104 CTP + 0.0030965 Cu2+ + 0.076147 L-cysteine + 0.017158 dATP + 0.014884 dCTP + 0.014884 dGTP + DNA replication + 0.017158 dTTP + 0.0030965 Flavin adenine dinucleotide oxidized + 0.0030965 Fe2+ + 0.0030965 Fe3+ + 0.21909 L-glutamine + 0.21909 L-glutamate + 0.50987 Glycine + 0.001806 glycerol teichoic acid (n=45), linked, unsubstituted + 0.001806 glycerol teichoic acid (n=45), linked, D-ala substituted + 0.001806 glycerol teichoic acid (n=45), linked, glucose substituted + 0.0030965 Reduced glutathione + 0.13541 GTP + 35.5403 Water + 0.079264 L-histidine + 0.2418 L-isoleucine + 0.0030965 potassium + 0.37539 L-leucine + 0.28544 L-lysine + 0.1278 L-methionine + 0.0030965 magnesium + 0.0030965 Mn2+ + 0.0030965 Menaquinone 8 + 0.0030965 Nicotinamide adenine dinucleotide + 0.0030965 Nicotinamide adenine dinucleotide phosphate + 0.010648 phosphatidylethanolamine (dioctadecanoyl, n-C18:0) + 0.010648 Phosphatidylethanolamine (14-methyl-hexadecanoyl, anteiso-C17) + 0.010648 Phosphatidylethanolamine (15-methyl-hexadecanoyl, iso-C17) + 0.010648 Phosphatidylglycerol (dioctadecanoyl, n-C18:0) + 0.010648 Phosphatidylglycerol (14-methyl-hexadecanoyl, anteiso-C17) + 0.010648 Phosphatidylglycerol (15-methyl-hexadecanoyl, iso-C17) + 0.15452 L-phenylalanine + 0.0030965 Protoheme + 0.18435 L-proline + Protein biosynthesis + 0.0030965 Putrescine + 0.0030965 Pyridoxal 5-phosphate + 0.0030965 Ubiquinone-8 + 0.0030965 Riboflavin + RNA transcription + 0.17946 L-serine + 0.0030965 Siroheme + 0.0030965 sulfate + 0.0030965 Spermidine + 0.001885 minor teichoic acid (acetylgalactosamine glucose phosphate, n=30) + 0.0030965 5,6,7,8-Tetrahydrofolate + 0.0030965 Thiamine diphosphate + 0.21107 L-threonine + 0.047202 L-tryptophan + 0.12068 L-tyrosine + 0.025011 Undecaprenyl diphosphate + 0.090832 UTP + 0.35223 L-valine + 0.0030965 Zinc -> 0.025011 Peptidoglycan polymer (n-1 subunits) + 40 ADP + 0.0030965 apoprotein + Produced biomass + 0.0030965 Cobinamide + 0.0030965 5,6-Dimethylbenzimidazole + 40 proton + 39.9969 hydrogenphosphate + 0.4846 Diphosphate  (cytosol)

Genes: ERR171282.contigs.RAST.CDS.2598, ERR171282.contigs.RAST.CDS.174, ERR171282.contigs.RAST.CDS.2599, ERR171282.contigs.RAST.CDS.173, ERR171282.contigs.RAST.CDS.2597, ERR171282.contigs.RAST.CDS.2595, ERR171282.contigs.RAST.CDS.172, ERR171282.contigs.RAST.CDS.2596, ERR171282.contigs.RAST.CDS.2092, ERR171282.contigs.RAST.CDS.2093